Porphyrin and chlorophyll metabolism in Yarrowia lipolytica
Subsystem of Genome-scale model of Yarrowia lipolytica W29 (Ampholyt/ppa-yli-comparison), a genome-scale metabolic model of Yarrowia lipolytica. It holds 13 reactions and 14 genes.

1. porphobilinogen synthase, EC 4.2.1.24
   2 5-aminolevulinate_C5H9NO3 → H+_p+1 + 2 H2O_H2O + porphobilinogen_C10H14N2O4  (cytosol)
   Genes: COBRAProtein587

2. coproporphyrinogen oxidase (O2 required), EC 1.3.3.3
   2 H+_p+1 + oxygen_O2 + coproporphyrinogen III_C36H40N4O8 → 2 H2O_H2O + 2 carbon dioxide_CO2 + protoporphyrinogen_C34H40N4O4  (cytosol)
   Genes: COBRAProtein250

3. hydroxymethylbilane synthase, EC 2.5.1.61
   H2O_H2O + 4 porphobilinogen_C10H14N2O4 → 4 ammonium_H3N + preuroporphyrinogen_C40H38N4O17  (cytosol)
   Genes: COBRAProtein436

4. uroporphyrinogen-III synthase, EC 4.2.1.75
   preuroporphyrinogen_C40H38N4O17 → H2O_H2O + uroporphyrinogen III_C40H44N4O16  (cytosol)
   Genes: COBRAProtein661

5. uroporphyrinogen decarboxylase (uroporphyrinogen III), EC 4.1.1.37
   4 H+_p+1 + uroporphyrinogen III_C40H44N4O16 → 4 carbon dioxide_CO2 + coproporphyrinogen III_C36H40N4O8  (cytosol)
   Genes: COBRAProtein659

6. uroporphyrinogen methyltransferase, EC 2.1.1.107
   2 S-adenosyl-L-methionine_C15H22N6O5S + uroporphyrinogen III_C40H44N4O16 → H+_p+1 + 2 S-adenosyl-L-homocysteine_C14H20N6O5S + precorrin-2_C42H41N4O16  (cytosol)
   Genes: COBRAProtein660

7. sirohydrochlorin dehydrogenase, EC 1.3.1.76
   NAD_C21H27N7O14P2 + precorrin-2_C42H41N4O16 → H+_p+1 + NADH_C21H29N7O14P2 + sirohydrochlorin_C42H46N4O16  (cytosol)
   Genes: COBRAProtein621

8. sirohydrochlorin ferrochetalase, EC 4.99.1.4
   sirohydrochlorin_C42H46N4O16 + iron_Fe → 3 H+_p+1 + siroheme  (cytosol)
   Genes: COBRAProtein621

9. protoporphyrinogen oxidase, EC 1.3.3.4
   3 oxygen_O2 + 2 protoporphyrinogen_C34H40N4O4 → 6 H2O_H2O + 2 protoporphyrin_C34H34N4O4  (mitochondria)
   Genes: COBRAProtein593

10. Heme O synthase, EC 2.5.1.-
   H2O_H2O + ferroheme b_C34H30FeN4O4 + farnesyl diphosphate_C15H25O7P2 → diphosphate_H4O7P2 + heme o_C49H58FeN4O5  (mitochondria)
   Genes: COBRAProtein413

11. heme O monooxygenase
   NADH_C21H29N7O14P2 + oxygen_O2 + heme o_C49H58FeN4O5 → H2O_H2O + NAD_C21H27N7O14P2 + heme a_C49H56FeN4O6  (mitochondria)
   Genes: COBRAProtein411 and COBRAProtein412 and COBRAProtein410

12. ferrochelatase, EC 4.99.1.1
   iron_Fe + protoporphyrin_C34H34N4O4 → 2 H+_p+1 + ferroheme b_C34H30FeN4O4  (mitochondria)
   Genes: COBRAProtein311

13. 5-aminolevulinate synthase, EC 2.3.1.37
   H+_p+1 + L-glycine_C2H5NO2 + succinyl-CoA_C25H40N7O19P3S → carbon dioxide_CO2 + coenzyme A_C21H36N7O16P3S + 5-aminolevulinate_C5H9NO3  (mitochondria)
   Genes: COBRAProtein62